Cardiolipin Biosynthesis CL(15:0/a-15:0/20:0/23:0) (PW224102)

Organism: Homo sapiens
Category: Metabolic

Summary:
Cardiolipin (CL) is an important component of the inner mitochondrial membrane where it constitutes about 20% of the total lipid composition. It is essential for the optimal function of numerous enzymes that are involved in mitochondrial energy metabolism (Wikipedia). Cardiolipin biosynthesis occurs mainly in the mitochondria, but there also exists an alternative synthesis route for CDP-diacylglycerol that takes place in the endoplasmic reticulum. This second route may supplement this pathway. All membrane-localized enzymes are coloured dark green in the image. First, dihydroxyacetone phosphate (or glycerone phosphate) from glycolysis is used by the cytosolic enzyme glycerol-3-phosphate dehydrogenase [NAD(+)] to synthesize sn-glycerol 3-phosphate. Second, the mitochondrial outer membrane enzyme glycerol-3-phosphate acyltransferase esterifies an acyl-group to the sn-1 position of sn-glycerol 3-phosphate to form 1-acyl-sn-glycerol 3-phosphate (lysophosphatidic acid or LPA). Third, the enzyme 1-acyl-sn-glycerol-3-phosphate acyltransferase converts LPA into phosphatidic acid (PA or 1,2-diacyl-sn-glycerol 3-phosphate) by esterifying an acyl-group to the sn-2 position of the glycerol backbone. PA is then transferred to the inner mitochondrial membrane to continue cardiolipin synthesis. Fourth, magnesium-dependent phosphatidate cytidylyltransferase catalyzes the conversion of PA into CDP-diacylglycerol. Fifth, CDP-diacylglycerol--glycerol-3-phosphate 3-phosphatidyltransferase synthesizes phosphatidylglycerophosphate (PGP). Sixth, phosphatidylglycerophosphatase and protein-tyrosine phosphatase dephosphorylates PGP to form phosphatidylglycerol (PG). Last, cardiolipin synthase catalyzes the synthesis of cardiolipin by transferring a phosphatidyl group from a second CDP-diacylglycerol to PG. It requires a divalent metal cation cofactor.

Reactions among these elements:
1. Dihydroxyacetone phosphate + NADH => Glycerol 3-phosphate + NAD; catalysed by Glycerol-3-phosphate dehydrogenase [NAD(+)], cytoplasmic (GPD1)
2. CDP-DG(15:0/15:0) + Glycerol 3-phosphate => PGP(15:0/15:0) + Cytidine monophosphate; catalysed by CDP-diacylglycerol--glycerol-3-phosphate 3-phosphatidyltransferase, mitochondrial

Proteins:
Glycerol-3-phosphate dehydrogenase [NAD(+)], cytoplasmic (GPD1, P21695); 1-Acyl-sn-glycerol-3-phosphate acyltransferase epsilon (AGPAT5, Q9NUQ2); Phosphatidate cytidylyltransferase 2 (CDS2, O95674); CDP-diacylglycerol--glycerol-3-phosphate 3-phosphatidyltransferase, mitochondrial (PGS1, Q32NB8); Phosphatidylglycerophosphatase and protein-tyrosine phosphatase 1 (PTPMT1, Q8WUK0); Cardiolipin synthase (CRLS1, Q9UJA2); Glycerol-3-phosphate acyltransferase

Genes in the diagram:
GPAM

Metabolites:
CDP-DG(15:0/15:0); Coenzyme A; Cytidine monophosphate; Cytidine triphosphate; Dihydroxyacetone phosphate; Glycerol 3-phosphate; Hydrogen Ion; LysoPA(15:0/0:0); NAD; NADH; Oleoyl-CoA; PA(15:0/15:0); PG(16:0/16:0); PGP(15:0/15:0); Phosphate; Pyrophosphate; Tetradecanoyl-CoA ; Water

References:
PMID 16678169, PMID 21173190, PMID 22409430, PMID 18238778, PMID 16460752